EMBL GEMs Wolbachia endosymbiont of Cimex lectularius wCle: Polyprenyl Metabolism
Organism: Wolbachia endosymbiont of Cimex lectularius wCle
3 reactions and 2 genes.
The model file names no subsystems; reactions are grouped by the subsystem or pathway that their identifiers have in BiGG, VMH, KEGG or MetaCyc, so a group may be only a fragment of its pathway.

1. Decaprenyl synthase, EC 2.5.1.91
   Farnesyl diphosphate + 7 Isopentenyl diphosphate => 7 Diphosphate + All trans Decaprenyl diphosphate  (cytosol)
   Genes: WP_041046117.1

2. Undecaprenyl-diphosphate synthase
   Isopentenyl diphosphate + All trans Decaprenyl diphosphate => Diphosphate + Undecaprenyl diphosphate  (cytosol)
   Genes: WP_041046117.1

3. 2C-methyl-D-erythritol 2,4 cyclodiphosphate dehydratase
   2-C-methyl-D-erythritol 2,4-cyclodiphosphate + H+ => 1-hydroxy-2-methyl-2-(E)-butenyl 4-diphosphate + H2O  (cytosol)
   Genes: WP_041045189.1